AGORA2 Mycobacterium abscessus 3A 0122 S: Tryptophan metabolism
Organism: Mycobacterium abscessus 3A 0122 S
10 reactions and 26 genes.
Reactions are grouped by the subsystem they have in other AGORA2 strains.

1. Acetyl Coenzyme A C-Acetyltransferase, EC 2.3.1.9
   2 Acetyl-CoA <-> Acetoacetyl-CoA + Coenzyme A  (cytoplasm)
   Genes: HK02_RS23080 or HK02_RS09980 or HK02_RS22360 or HK02_RS22830 or HK02_RS12625 or HK02_RS18170 or HK02_RS07025 or HK02_RS07245 or HK02_RS20085 or HK02_RS24300 or HK02_RS03495 or HK02_RS21415 or HK02_RS06540 or HK02_RS20085 or HK02_RS17155 or HK02_RS21415 or HK02_RS03495 or HK02_RS07245 or HK02_RS22360 or HK02_RS22830 or HK02_RS09980

2. anthranilate synthase, EC 4.1.3.27
   chorismate + L-glutamine -> anthranilate + L-glutamate + proton + Pyruvate  (cytoplasm)
   Genes: 1001716.3.2279_1.peg or 1001716.3.5083_2.peg

3. anthranilate phosphoribosyltransferase, EC 2.4.2.18
   anthranilate + 5-Phospho-alpha-D-ribose 1-diphosphate -> Diphosphate + N-(5-Phospho-D-ribosyl)anthranilate  (cytoplasm)
   Genes: 1001716.3.1562_5.peg

4. phosphoribosylanthranilate isomerase, EC 5.3.1.24
   N-(5-Phospho-D-ribosyl)anthranilate <-> 1-(2-Carboxyphenylamino)-1-deoxy-D-ribulose 5-phosphate  (cytoplasm)
   Genes: 1001716.3.2299_7.peg

5. indole-3-glycerol-phosphate synthase, EC 4.1.1.48
   1-(2-Carboxyphenylamino)-1-deoxy-D-ribulose 5-phosphate + proton -> C-(3-Indolyl)-glycerol 3-phosphate + Carbon dioxide + Water  (cytoplasm)
   Genes: 1001716.3.2277_9.peg

6. tryptophan synthase (indoleglycerol phosphate), EC 4.2.1.20
   C-(3-Indolyl)-glycerol 3-phosphate + L-serine -> Glyceraldehyde 3-phosphate + Water + L-tryptophan  (cytoplasm)
   Genes: 1001716.3.2275_10.peg or 1001716.3.2276_11.peg

7. (1S,2R)-1-C-(indol-3-yl)glycerol 3-phosphate, EC 4.2.1.20
   C-(3-Indolyl)-glycerol 3-phosphate <-> Glyceraldehyde 3-phosphate + Indole  (cytoplasm)
   Genes: HK02_RS14165 and HK02_RS14160

8. tryptophan synthase (indole), EC 4.2.1.122, 4.2.1.20
   Indole + L-serine -> Water + L-tryptophan  (cytoplasm)
   Genes: HK02_RS14160 and HK02_RS14165

9. anthranilate synthase 2, EC 4.1.3.27
   chorismate + Ammonium -> anthranilate + Water + proton + Pyruvate  (cytoplasm)
   Genes: HK02_RS14145 and HK02_RS00900

10. N-Formyl-L-Kynurenine Amidohydrolase, EC 3.5.1.9
   N-formyl-L-kynurenine + Water -> L-kynurenine + Formate + proton  (cytoplasm)
   Genes: HK02_RS03245